One subsystem of Path2Models BMID000000141532, a genome-scale metabolic model of Coxiella burnetii (strain Dugway 5J108-111): 6 reactions.
The model assigns no subsystems; reactions are grouped by the KEGG pathway of their KEGG reaction, so a group may be only a fragment of its pathway. Arrows are two-way because the pipeline did not curate directions.

reaction | equation | compartment | EC | gene rule | PMID
4,5:9,10-diseco-3-hydroxy-5,9,17-trioxoandrosta-1(10),2-diene-4-oate hydrolase ( (2Z,4Z)-2-hydroxyhexa-2,4-dienoate-forming) | H2O + 3-Hydroxy-5,9,17-trioxo-4,5:9,10-disecoandrosta-1(10),2-dien-4-oate <-> H(+) + 2-Hydroxy-cis-hex-2,4-dienoate + 9,17-dioxo-1,2,3,4,10,19-hexanorandrostan-5-oate | intracellular | 3.7.1.17 | - | -
3,4-Dihydroxy-9,10-secoandrosta-1,3,5(10)-triene-9,17-dione:oxygen 4,5-oxidoreductase (decyclizing) | H(+) + 3-Hydroxy-5,9,17-trioxo-4,5:9,10-disecoandrosta-1(10),2-dien-4-oate <-> 3,4-dihydroxy-9,10-secoandrosta-1,3,5(10)-triene-9,17-dione + dioxygen | intracellular | 1.13.11.25 | - | -
3-hydroxy-9,10-secoandrosta-1,3,5(10)-triene-9,17-dione,FMNH2:oxygen oxidoreductase | H(+) + H2O + 3,4-dihydroxy-9,10-secoandrosta-1,3,5(10)-triene-9,17-dione + flavin mononucleotide <-> FMNH2 + dioxygen + 3-hydroxy-9,10-secoandrosta-1,3,5(10)-triene-9,17-dione | intracellular | 1.14.14.12 | - | -
R09885 | 3-hydroxy-9,10-secoandrosta-1,3,5(10)-triene-9,17-dione <-> 9alpha-hydroxyandrosta-1,4-diene-3,17-dione | intracellular | - | - | -
androsta-1,4-diene-3,17-dione,NADH:oxygen oxidoreductase (9alpha-hydroxylating) | H2O + 9alpha-hydroxyandrosta-1,4-diene-3,17-dione + NAD(+) <-> H(+) + NADH(2-) + androsta-1,4-diene-3,17-dione + dioxygen | intracellular | 1.14.13.142 | - | -
androstenedione:acceptor Delta1-oxidoreductase | androstenedione + an oxidized electron acceptor <-> AH2 + androsta-1,4-diene-3,17-dione | intracellular | 1.3.99.4 | - | -

Subsystem: Steroid degradation